One subsystem of bin15.fa_assembly.RAST.mdl (vicru93/Community-scale-metabolic-modelling-in-AD), a genome-scale metabolic model of an organism or community that the file does not name: 3 reactions and 6 genes.
The model file names no subsystems; reactions are grouped by the subsystem or pathway that their identifiers have in BiGG, VMH, KEGG or MetaCyc, so a group may be only a fragment of its pathway.

- Sedoheptulose 1,7-bisphosphate ⇌ Glycerone-phosphate + D-Erythrose4-phosphate in the cytosol. Sedoheptulose 1,7-bisphosphate D-glyceraldehyde-3-phosphate-lyase (EC 4.1.2.-, 4.1.2.13), encoded by bin15.fa_assembly.RAST.CDS.559_mRNA and bin15.fa_assembly.RAST.CDS.559.
- D-fructose-6-phosphate + Glyceraldehyde3-phosphate ⇌ D-Xylulose5-phosphate + D-Erythrose4-phosphate in the cytosol. D-Fructose 6-phosphate:D-glyceraldehyde-3-phosphate glycolaldehyde transferase (EC 2.2.1.1), encoded by bin15.fa_assembly.RAST.CDS.414_mRNA and bin15.fa_assembly.RAST.CDS.454_mRNA and bin15.fa_assembly.RAST.CDS.414 and bin15.fa_assembly.RAST.CDS.454.
- H2O + Sedoheptulose 1,7-bisphosphate → Phosphate + Sedoheptulose7-phosphate in the cytosol. Sedoheptulose 1,7-bisphosphate 1-phosphohydrolase (EC 3.1.3.37, 3.1.3.11), no gene assigned.

Subsystem: Carbon fixation in photosynthetic organisms